data_sd07_AG (SysBioInra/RBApy): Glycerolipid metabolism
Organism: Synechocystis sp. PCC 6803
6 reactions and 6 genes.

- H+ + NADH + D-Glyceraldehyde <=> NAD+ + Glycerol in the cytosplasm. alcohol dehydrogenase (glycerol) (EC 1.1.1.1), encoded by sll0990.
- NAD+ + Glycerol => H+ + NADH + Dihydroxyacetone in the cytosplasm. Glycerol dehydrogenase (EC 1.1.1.6), encoded by slr1167.
- ATP + Glycerol => ADP + H+ + Glycerol 3-phosphate in the cytosplasm. glycerol kinase (EC 2.7.1.30), encoded by slr1672.
- FAD + Glycerol 3-phosphate => Dihydroxyacetone phosphate + FADH2 in the cytosplasm. glycerol-3-phosphate dehydrogenase (FAD) (EC 1.1.99.5), encoded by sll1085.
- NAD+ + Glycerol 3-phosphate <=> H+ + NADH + Dihydroxyacetone phosphate in the cytosplasm. glycerol-3-phosphate dehydrogenase (NAD) (EC 1.1.1.94), encoded by slr1755.
- NAD+ + H2O + D-Glyceraldehyde <=> 2 H+ + NADH + (R)-Glycerate in the cytosplasm. D-Glyceraldehyde dehydrogenase (EC 1.2.1.3), encoded by slr0091.